(5Z)-dodecenoate biosynthesis II in Streptococcus equinus
Subsystem of Generated by homology with MetaCyc database (JunGeng/Microbiota-D3), a genome-scale metabolic model of Streptococcus equinus. It holds 3 reactions and 4 genes.

- O-[S-(3R)-hydroxy-(5Z)-dodecenoylpantetheine-4'-phosphoryl]-L-serine residue => O-[S-(2E,5Z-dodecadienoylpantetheine)-4'-phosphoryl]-L-serine residue + H2O in the system. 3-hydroxy cis Delta5-dodecenoyl-[acp] dehydratase (EC 4.2.1.59), encoded by fabZ.
- O-(S-2E-decenoylpantetheine-4'-phosphoryl)-L-serine residue <=> Cis-delta-3-decenoyl-ACPs in the system. trans-2-decenoyl-ACP isomerase;(2E)-dec-2-enoyl-[acp] isomerase;trans-2-decenoyl-[acyl-carrier-protein] isomerase;trans-2-decenoyl-[acyl-carrier protein] isomerase (EC 5.3.3.14), encoded by WP_045798222.1. Rhea 23571; KEGG R07639.
- Cis-delta-3-decenoyl-ACPs + Malonyl-acyl-carrierprotein- + H+ => Acyl carrier protein + CO2 + O-[S-3-oxo-(5Z-dodecenoylpantetheine)-4'-phosphoryl]-L-serine residue in the system. (5Z)-3-oxo-dodec-5-enoyl-[acp] synthase;beta-keto-cis-Delta5-dodecenoyl-[acp] synthase (EC 2.3.1.179, 2.3.1.41), encoded by fabF or WP_045798318.1. PMID 11566998.